# Biosynthesis of cofactors - Oppia nitens
KEGG pathway ont01240
Organism: Oppia nitens (Eukaryotes > Animals > other Arthropods > Chelicerates)
Genes are placed on KEGG's reference pathway by orthology. The organism may not use every step.
Only part of this genome's gene assignments is listed here.
Class: Pathway map

[Reactions]
  Enzyme N6-(dihydrolipoyl)lysine <=> Enzyme N6-(lipoyl)lysine. Enzyme N6-(dihydrolipoyl)lysine + NAD+ <=> Enzyme N6-(lipoyl)lysine + NADH + H+ (R07618, EC 1.8.1.4). Catalysed by dihydrolipoyl dehydrogenase: 128961390.
